Glutathione metabolism in Streptococcus uberis 0140J
Subsystem of KBase model GCF_000009545.1, a genome-scale metabolic model of Streptococcus uberis 0140J. It holds 4 reactions and 4 genes.
The model file names no subsystems; reactions are grouped by the subsystem or pathway that their identifiers have in BiGG, VMH, KEGG or MetaCyc, so a group may be only a fragment of its pathway.

- H2O + Cys-Gly <=> Glycine + L-Cysteine in the cytosol. L-cysteinylglycine dipeptidase (EC 3.4.11.1, 3.4.11.2, 3.4.11.23), encoded by SUB_RS05980 or SUB_RS07760.
- ATP + Glycine + gamma-Glutamylcysteine => ADP + Phosphate + GSH + H+ in the cytosol. gamma-L-Glutamyl-L-cysteine:glycine ligase (ADP-forming) (EC 6.3.2.3), encoded by SUB_RS00870.
- NADP + 2 GSH <=> NADPH + H+ + Oxidized glutathione in the cytosol. glutathione:NADP+ oxidoreductase (EC 1.6.4.2, 1.8.1.7), encoded by SUB_RS03665.
- ATP + L-Glutamate + L-Cysteine => ADP + Phosphate + H+ + gamma-Glutamylcysteine in the cytosol. L-Glutamate:L-cysteine gamma-ligase (ADP-forming) (EC 6.3.2.2), encoded by SUB_RS00870.

Genes: SUB_RS00870, SUB_RS05980, SUB_RS07760, SUB_RS03665